One subsystem of AGORA2 Streptococcus pneumoniae 2070109, a genome-scale metabolic model of Streptococcus pneumoniae 2070109, version 2.01: 6 reactions and 6 genes.

1. glutamate racemase, EC 5.1.1.3
   D-Glutamate ⇌ L-glutamate  (cytosol)
   Genes: 914132.3.1717.peg

2. L-Alanine Transaminase, EC 2.6.1.2
   2-Oxoglutarate + L-alanine ⇌ L-glutamate + Pyruvate  (cytosol)
   Genes: 914132.3.1822.peg

3. Glutamine Synthetase, EC 6.3.1.2
   ATP + L-glutamate + Ammonium → ADP + L-glutamine + proton + hydrogenphosphate  (cytosol)
   Genes: 914132.3.454_18.peg

4. L-Glutamate:NADP+ oxidoreductase (transaminating), EC 1.4.1.13
   2 L-glutamate + Nicotinamide adenine dinucleotide phosphate ⇌ 2-Oxoglutarate + L-glutamine + proton + Nicotinamide adenine dinucleotide phosphate - reduced  (cytosol)
   Genes: unknown gene and AMCSP04_RS09645

5. glutamate dehydrogenase (NADP), EC 1.4.1.4
   L-glutamate + Water + Nicotinamide adenine dinucleotide phosphate ⇌ 2-Oxoglutarate + proton + Nicotinamide adenine dinucleotide phosphate - reduced + Ammonium  (cytosol)
   Genes: 914132.3.1117_8.peg or 914132.3.2136_8.peg

6. 1-pyrroline-5-carboxylate dehydrogenase, EC 1.5.1.12
   1-Pyrroline-5-carboxylate + 2 Water + Nicotinamide adenine dinucleotide → L-glutamate + proton + Nicotinamide adenine dinucleotide - reduced  (cytosol)

Genes: 914132.3.1822.peg, 914132.3.454_18.peg, 914132.3.1117_8.peg, 914132.3.2136_8.peg, AMCSP04_RS09645, 914132.3.1717.peg

Subsystem: Glutamate metabolism